One subsystem of ModelinRefCondition_aicar_c (bgoli/cbmpy-dev), a genome-scale metabolic model of an organism or community that the file does not name: 17 reactions.
The model file names no subsystems; reactions are grouped by the subsystem or pathway that their identifiers have in BiGG, VMH, KEGG or MetaCyc, so a group may be only a fragment of its pathway.

reaction | equation | compartment | EC | gene rule | PMID
CTP synthase (glutamine) | ATP + H2O + L-Glutamine + UTP → ADP + 2 H+ + Phosphate + L-Glutamate + CTP | cytosol | 6.3.4.2 | - | -
aspartate carbamoyltransferase | L-Aspartate + Carbamoyl phosphate → H+ + Phosphate + N-Carbamoyl-L-aspartate | cytosol | 2.1.3.2 | - | -
dihydroorotase | H2O + (S)-Dihydroorotate ⇌ H+ + N-Carbamoyl-L-aspartate | cytosol | 3.5.2.3 | - | -
adenylosuccinate lyase | (S)-2-[5-Amino-1-(5-phospho-D-ribosyl)imidazole-4-carboxamido]succinate ⇌ 5-Amino-1-(5-Phospho-D-ribosyl)imidazole-4-carboxamide + Fumarate | cytosol | 4.3.2.2 | - | -
phosphoribosylaminoimidazolecarboxamide formyltransferase | 5-Amino-1-(5-Phospho-D-ribosyl)imidazole-4-carboxamide + 10-Formyltetrahydrofolate ⇌ 5-Formamido-1-(5-phospho-D-ribosyl)imidazole-4-carboxamide + 5,6,7,8-Tetrahydrofolate | cytosol | 2.1.2.3 | - | -
IMP cyclohydrolase | H2O + IMP ⇌ 5-Formamido-1-(5-phospho-D-ribosyl)imidazole-4-carboxamide | cytosol | 2.1.2.3, 3.5.4.10 | - | -
phosphoribosylglycinamide formyltransferase | 10-Formyltetrahydrofolate + N1-(5-Phospho-D-ribosyl)glycinamide ⇌ H+ + 5,6,7,8-Tetrahydrofolate + N2-Formyl-N1-(5-phospho-D-ribosyl)glycinamide | cytosol | 2.1.2.2 | - | -
phosphoribosylformylglycinamidine synthase | ATP + H2O + L-Glutamine + N2-Formyl-N1-(5-phospho-D-ribosyl)glycinamide → ADP + H+ + Phosphate + L-Glutamate + 2-(Formamido)-N1-(5-phospho-D-ribosyl)acetamidine | cytosol | 6.3.5.3 | - | -
phosphoribosylaminoimidazole synthase | ATP + 2-(Formamido)-N1-(5-phospho-D-ribosyl)acetamidine → ADP + 2 H+ + Phosphate + 5-amino-1-(5-phospho-D-ribosyl)imidazole | cytosol | 6.3.3.1 | - | -
adenylsuccinate lyase | N6-(1,2-Dicarboxyethyl)-AMP ⇌ AMP + Fumarate | cytosol | 4.3.2.2 | - | -
IMP dehydrogenase | NAD+ + H2O + IMP → H+ + NADH + Xanthosine 5'-phosphate | cytosol | 1.1.1.205 | - | -
GMP synthase | ATP + Ammonium + Xanthosine 5'-phosphate → 2 H+ + Diphosphate + AMP + GMP | cytosol | 6.3.5.2 | - | -
GMP synthase | ATP + H2O + L-Glutamine + Xanthosine 5'-phosphate → 2 H+ + Diphosphate + L-Glutamate + AMP + GMP | cytosol | 6.3.5.2 | - | -
adenylosuccinate synthase | GTP + L-Aspartate + IMP → 2 H+ + Phosphate + N6-(1,2-Dicarboxyethyl)-AMP + GDP | cytosol | 6.3.4.4 | - | -
orotidine-5'-phosphate decarboxylase | H+ + Orotidine 5'-phosphate → CO2 + UMP | cytosol | 4.1.1.23 | - | -
orotate phosphoribosyltransferase | Diphosphate + Orotidine 5'-phosphate ⇌ 5-Phospho-alpha-D-ribose 1-diphosphate + Orotate | cytosol | 2.4.2.10 | - | -
glutamine phosphoribosyldiphosphate amidotransferase | H2O + L-Glutamine + 5-Phospho-alpha-D-ribose 1-diphosphate → Diphosphate + L-Glutamate + 5-Phospho-beta-D-ribosylamine | cytosol | 2.4.2.14 | - | -

Subsystem: Purine and Pyrimidine Biosynthesis